Pathway: Tryptophan metabolism - Prochlorococcus marinus AS9601
KEGG pathway pmb00380
Organism: Prochlorococcus marinus AS9601 (Prokaryotes > Bacteria > Cyanobacteriota > Prochlorococcus)
The steps and any description are KEGG's general ones. This genome's genes are matched to them by orthology.
Class: Metabolism > Amino acid metabolism

[Reactions]
- Indole-3-acetaldehyde => Indole-3-acetate. Indole-3-acetaldehyde + NAD+ + H2O <=> Indole-3-acetate + NADH + H+ (R02678, EC 1.2.1.3). Catalysed by aldehyde dehydrogenase (NAD+): A9601_03571.
- 2-Oxoadipate => Glutaryl-CoA. 2-Oxoadipate + CoA + NAD+ <=> Glutaryl-CoA + CO2 + NADH + H+ (R01933, EC 1.2.1.-). Catalysed by dihydrolipoyl dehydrogenase: lpd (A9601_14971).
- 5-Hydroxyindoleacetaldehyde => 5-Hydroxyindoleacetate. 5-Hydroxyindoleacetaldehyde + NAD+ + H2O <=> 5-Hydroxyindoleacetate + H+ + NADH (R04903, EC 1.2.1.3). Catalysed by aldehyde dehydrogenase (NAD+): A9601_03571.
